KBase model GCF_000737535.1: Reactions with no subsystem (part 1 of 2)
Organism: Synechococcus sp. KORDI-100
198 reactions and 173 genes.

1. FACOAL160(ISO), EC 6.2.1.3
   ATP + CoA + fa6 -> PPi + AMP + fa6coa  (cytosol)
   Genes: KR100_RS11405

2. isohexadecanoyl-1-acylglycerol-3-phosphate O-acyltransferase, EC 2.3.1.51
   fa6coa + 1-isohexadecanoyl-sn-glycerol 3-phosphate -> CoA + H+ + 1,2-diisohexadecanoyl-sn-glycerol 3-phosphate  (cytosol)
   Genes: KR100_RS13500

3. isohexadecanoyl-phosphatidate cytidylyltransferase, EC 2.7.7.41
   CTP + 1,2-diisohexadecanoyl-sn-glycerol 3-phosphate <-> PPi + H+ + CDP-1,2-diisohexadecanoylglycerol  (cytosol)
   Genes: KR100_RS06995

4. isohexadecanoyl-CDPdiacylglycerol:sn-glycerol-3-phosphate 3-phosphatidyltransferase, EC 2.7.8.5
   Glycerol-3-phosphate + CDP-1,2-diisohexadecanoylglycerol <-> CMP + Diisohexadecanoylphosphatidylglycerophosphate  (cytosol)
   Genes: KR100_RS05720

5. isohexadecanoyl-Diacylglycerol kinase, EC 2.7.1.107
   ATP + 1,2-Diisohexadecanoyl-sn-glycerol <-> ADP + 1,2-diisohexadecanoyl-sn-glycerol 3-phosphate  (cytosol)
   Genes: KR100_RS13790

6. isohexadecanoyl-glycerol-3-phosphate O-acyltransferase, EC 2.3.1.15
   Glycerol-3-phosphate + fa6coa -> CoA + 1-isohexadecanoyl-sn-glycerol 3-phosphate  (cytosol)
   Genes: KR100_RS13485 and KR100_RS11910

7. 14-methyl-pentadecanoyl-ACP:[acyl-carrier-protein] transferase, EC 2.3.1.0
   CoA + 2 H+ + 14-methyl-pentadecanoyl-ACP <-> fa6coa + ACP  (cytosol)
   Genes: KR100_RS13495

8. [Acyl-carrier-protein] acetyltransferase
   CoA + Myristoyl-ACP <-> Myristoyl-CoA + ACP  (cytosol)
   Genes: KR100_RS13495

9. myristoyl-glycerol-3-phosphate O-acyltransferase, EC 2.3.1.15
   Glycerol-3-phosphate + Myristoyl-CoA -> CoA + 1-tetradecanoyl-sn-glycerol 3-phosphate  (cytosol)
   Genes: KR100_RS13485 and KR100_RS11910

10. myristoyl-1-acylglycerol-3-phosphate O-acyltransferase, EC 2.3.1.51
   H+ + Myristoyl-CoA + 1-tetradecanoyl-sn-glycerol 3-phosphate -> CoA + 1,2-ditetradecanoyl-sn-glycerol 3-phosphate  (cytosol)
   Genes: KR100_RS13500

11. stearyl-ACP:[acyl-carrier-protein] transferase, EC 2.3.1.3
   CoA + H+ + Octodecanoyl-ACP <-> strcoa + ACP  (cytosol)
   Genes: KR100_RS13495

12. stearoyl-1-acylglycerol-3-phosphate O-acyltransferase, EC 2.3.1.51
   H+ + strcoa + 1-octadecanoyl-sn-glycerol 3-phosphate -> CoA + 1,2-dioctadecanoyl-sn-glycerol 3-phosphate  (cytosol)
   Genes: KR100_RS13500

13. 13-methyl-tetra-decanoyl-ACP:[acyl-carrier-protein] transferase, EC 2.3.1.0
   CoA + 2 H+ + 13-methyl-tetra-decanoyl-ACP <-> fa3coa + ACP  (cytosol)
   Genes: KR100_RS13495

14. isopentadecanoyl-glycerol-3-phosphate O-acyltransferase, EC 2.3.1.15
   Glycerol-3-phosphate + fa3coa -> CoA + 1-isopentadecanoyl-sn-glycerol 3-phosphate  (cytosol)
   Genes: KR100_RS13485 and KR100_RS11910

15. isopentadecanoyl-1-acylglycerol-3-phosphate O-acyltransferase, EC 2.3.1.51
   fa3coa + 1-isopentadecanoyl-sn-glycerol 3-phosphate -> CoA + H+ + 1,2-diisopentadecanoyl-sn-glycerol 3-phosphate  (cytosol)
   Genes: KR100_RS13500

16. isopentadecanoyl-Diacylglycerol kinase, EC 2.7.1.107
   ATP + 1,2-Diisopentadecanoyl-sn-glycerol <-> ADP + 1,2-diisopentadecanoyl-sn-glycerol 3-phosphate  (cytosol)
   Genes: KR100_RS13790

17. isopentadecanoyl-phosphatidate cytidylyltransferase, EC 2.7.7.41
   CTP + 1,2-diisopentadecanoyl-sn-glycerol 3-phosphate <-> PPi + H+ + CDP-1,2-diisopentadecanoylglycerol  (cytosol)
   Genes: KR100_RS06995

18. isopentadecanoyl-CDPdiacylglycerol:sn-glycerol-3-phosphate 3-phosphatidyltransferase, EC 2.7.8.5
   Glycerol-3-phosphate + CDP-1,2-diisopentadecanoylglycerol <-> CMP + Diisopentadecanoylphosphatidylglycerophosphate  (cytosol)
   Genes: KR100_RS05720

19. 2-methylbutanoyl-CoA:[acyl-carrier-protein] transferase, EC 2.3.1.0
   2-Methylbutyryl-CoA + ACP <-> CoA + H+ + 2-methylbutyryl-ACP  (cytosol)
   Genes: KR100_RS13495

20. 4-methyl-3-oxo-hexanoyl-ACP:malonyl-[acyl-carrier-protein] C-acyltransferase (decarboxylating), EC 2.3.1.0
   Malonyl-acyl-carrierprotein- + 2-methylbutyryl-ACP -> CO2 + ACP + 4-methyl-3-oxo-hexanoyl-ACP  (cytosol)
   Genes: KR100_RS01750 and KR100_RS12465 and KR100_RS13490

21. 2-methylpropionyl-CoA:[acyl-carrier-protein] transferase, EC 2.3.1.0
   Isobutyryl-CoA + ACP <-> CoA + H+ + isobutyryl-ACP  (cytosol)
   Genes: KR100_RS13495

22. 2-methylpropionyl-ACP:malonyl-[acyl-carrier-protein] C-acyltransferase (decarboxylating), EC 2.3.1.0
   Malonyl-acyl-carrierprotein- + isobutyryl-ACP -> CO2 + ACP + 4-methyl-3-oxo-pentanoyl-ACP  (cytosol)
   Genes: KR100_RS01750 and KR100_RS12465 and KR100_RS13490

23. 14-methyl-hexa-decanoyl-ACP:[acyl-carrier-protein] transferase, EC 2.3.1.0
   CoA + 2 H+ + 14-methyl-hexa-decanoyl-ACP <-> fa12coa + ACP  (cytosol)
   Genes: KR100_RS13495

24. anteisoheptadecanoyl-1-acylglycerol-3-phosphate O-acyltransferase, EC 2.3.1.51
   fa12coa + 1-anteisoheptadecanoyl-sn-glycerol 3-phosphate -> CoA + H+ + 1,2-dianteisoheptadecanoyl-sn-glycerol 3-phosphate  (cytosol)
   Genes: KR100_RS13500

25. anteisoheptadecanoyl-Diacylglycerol kinase, EC 2.7.1.107
   ATP + 1,2-Dianteisoheptadecanoyl-sn-glycerol <-> ADP + 1,2-dianteisoheptadecanoyl-sn-glycerol 3-phosphate  (cytosol)
   Genes: KR100_RS13790

26. anteisoheptadecanoyl-phosphatidate cytidylyltransferase, EC 2.7.7.41
   CTP + 1,2-dianteisoheptadecanoyl-sn-glycerol 3-phosphate <-> PPi + H+ + CDP-1,2-dianteisoheptadecanoylglycerol  (cytosol)
   Genes: KR100_RS06995

27. anteisoheptadecanoyl-CDPdiacylglycerol:sn-glycerol-3-phosphate 3-phosphatidyltransferase, EC 2.7.8.5
   Glycerol-3-phosphate + CDP-1,2-dianteisoheptadecanoylglycerol <-> CMP + Dianteisoheptadecanoylphosphatidylglycerophosphate  (cytosol)
   Genes: KR100_RS05720

28. anteisoheptadecanoyl-Phosphatidylglycerophosphate phosphohydrolase, EC 3.1.3.27
   H2O + Dianteisoheptadecanoylphosphatidylglycerophosphate -> Phosphate + H+ + Dianteisoheptadecanoylphosphatidylglycerol  (cytosol)

29. anteisoheptadecanoyl-cardiolipin synthase
   2 Dianteisoheptadecanoylphosphatidylglycerol -> Glycerol + Anteisoheptadecanoylcardiolipin (B. subtilis)  (cytosol)

30. GramNegativeBiomass auto biomass
   35.5403 H2O + 40.1102 ATP + 0.00309647 NAD + 0.00309647 NADP + 0.00309647 CoA + 0.00309647 FAD + 0.00309647 Pyridoxal phosphate + 0.00309647 S-Adenosyl-L-methionine + 0.219088 L-Glutamate + 0.00309647 Heme + 0.00309647 Mn2+ + 0.50987 Glycine + 0.00309647 Zn2+ + 0.427934 L-Alanine + 0.135407 GTP + 0.285438 L-Lysine + 0.200831 L-Aspartate + 0.00309647 GSH + 0.00309647 Sulfate + 0.246697 L-Arginine + 0.0841036 CTP + 0.219088 L-Glutamine + 0.179456 L-Serine + 0.00309647 TPP + 0.00309647 Cu2+ + 0.127801 L-Methionine + 0.0908319 UTP + 0.00309647 Ca2+ + 0.0472019 L-Tryptophan + 0.154519 L-Phenylalanine + 0.120677 L-Tyrosine + 0.0761465 L-Cysteine + 0.00309647 Tetrahydrofolate + 0.00309647 Cl- + 0.375389 L-Leucine + 0.0136165 dATP + 0.00309647 Putrescine + 0.0792636 L-Histidine + 0.184355 L-Proline + 0.200831 L-Asparagine + 0.00309647 Co2+ + 0.352233 L-Valine + 0.211073 L-Threonine + 0.00309647 Calomide + 0.00309647 10-Formyltetrahydrofolate + 0.00309647 K+ + 0.00309647 Riboflavin + 0.0184223 dGTP + 0.00309647 Mg + 0.00309647 Spermidine + 0.241799 L-Isoleucine + 0.00309647 5-Methyltetrahydrofolate + 0.0184223 dCTP + 0.0136165 TTP + 0.00309647 Siroheme + 0.0250106 Bactoprenyl diphosphate + 0.00309647 Fe2+ + 0.00309647 fe3 + 0.00309647 ACP + 0.00309647 2-Demethylmenaquinone 8 + 0.0250106 core oligosaccharide lipid A + 0.00309647 Menaquinone 8 + 0.010648 phosphatidylethanolamine dioctadecanoyl + 0.010648 Phosphatidylglycerol dioctadecanoyl + 0.00309647 Ubiquinone-8 + 0.0250106 Peptidoglycan polymer (n subunits) + 0.010648 Diisoheptadecanoylphosphatidylethanolamine + 0.010648 Dianteisoheptadecanoylphosphatidylethanolamine + 0.010648 Diisoheptadecanoylphosphatidylglycerol + 0.010648 Dianteisoheptadecanoylphosphatidylglycerol + 0.010648 Stearoylcardiolipin (B. subtilis) + 0.010648 Isoheptadecanoylcardiolipin (B. subtilis) + 0.010648 Anteisoheptadecanoylcardiolipin (B. subtilis) + Protein biosynthesis + DNA replication + RNA transcription -> 40 ADP + 39.9969 Phosphate + 0.484596 PPi + 40 H+ + 0.00309647 Dimethylbenzimidazole + 0.00309647 Cobinamide + Biomass + 0.00309647 apo-ACP + 0.0250106 Peptidoglycan polymer (n-1 subunits)  (cytosol)

31. Peptidoglycan subunit synthesis
   Undecaprenyl-diphospho-N-acetylmuramoyl--N-acetylglucosamine-L-ala-D-glu-meso-2-6-diaminopimeloyl-D-ala-D-ala + Peptidoglycan polymer (n-1 subunits) <-> Bactoprenyl diphosphate + Peptidoglycan polymer (n subunits)  (cytosol)
   Genes: KR100_RS08865 and KR100_RS11000

32. anteisoheptadecanoyl-CDPdiacylglycerol-serine O-phosphatidyltransferase, EC 2.7.8.8
   L-Serine + CDP-1,2-dianteisoheptadecanoylglycerol -> CMP + 2 H+ + Dianteisoheptadecanoylphosphatidylserine  (cytosol)

33. anteisoheptadecanoyl-phosphatidylserine decarboxylase, EC 4.1.1.65
   2 H+ + Dianteisoheptadecanoylphosphatidylserine -> CO2 + Dianteisoheptadecanoylphosphatidylethanolamine  (cytosol)

34. anteisoheptadecanoyl-glycerol-3-phosphate O-acyltransferase, EC 2.3.1.15
   Glycerol-3-phosphate + fa12coa -> CoA + 1-anteisoheptadecanoyl-sn-glycerol 3-phosphate  (cytosol)
   Genes: KR100_RS13485 and KR100_RS11910

35. 12-methyl-tetra-decanoyl-ACP:[acyl-carrier-protein] transferase, EC 2.3.1.0
   CoA + 2 H+ + 12-methyl-tetra-decanoyl-ACP <-> fa4coa + ACP  (cytosol)
   Genes: KR100_RS13495

36. anteisopentadecanoyl-glycerol-3-phosphate O-acyltransferase, EC 2.3.1.15
   Glycerol-3-phosphate + fa4coa -> CoA + 1-anteisopentadecanoyl-sn-glycerol 3-phosphate  (cytosol)
   Genes: KR100_RS13485 and KR100_RS11910

37. anteisopentadecanoyl-1-acylglycerol-3-phosphate O-acyltransferase, EC 2.3.1.51
   fa4coa + 1-anteisopentadecanoyl-sn-glycerol 3-phosphate -> CoA + H+ + 1,2-dianteisopentadecanoyl-sn-glycerol 3-phosphate  (cytosol)
   Genes: KR100_RS13500

38. anteisopentadecanoyl-phosphatidate cytidylyltransferase, EC 2.7.7.41
   CTP + 1,2-dianteisopentadecanoyl-sn-glycerol 3-phosphate <-> PPi + H+ + CDP-1,2-dianteisopentadecanoylglycerol  (cytosol)
   Genes: KR100_RS06995

39. anteisopentadecanoyl-CDPdiacylglycerol:sn-glycerol-3-phosphate 3-phosphatidyltransferase, EC 2.7.8.5
   Glycerol-3-phosphate + CDP-1,2-dianteisopentadecanoylglycerol <-> CMP + Dianteisopentadecanoylphosphatidylglycerophosphate  (cytosol)
   Genes: KR100_RS05720

40. anteisopentadecanoyl-Diacylglycerol kinase, EC 2.7.1.107
   ATP + 1,2-Dianteisopentadecanoyl-sn-glycerol <-> ADP + 1,2-dianteisopentadecanoyl-sn-glycerol 3-phosphate  (cytosol)
   Genes: KR100_RS13790

41. 12-methyl-tridecanoyl-ACP:[acyl-carrier-protein] transferase, EC 2.3.1.0
   CoA + 2 H+ + 12-methyl-tridecanoyl-ACP <-> fa1coa + ACP  (cytosol)
   Genes: KR100_RS13495

42. isotetradecanoyl-1-acylglycerol-3-phosphate O-acyltransferase, EC 2.3.1.51
   fa1coa + 1-isotetradecanoyl-sn-glycerol 3-phosphate -> CoA + H+ + 1,2-diisotetradecanoyl-sn-glycerol 3-phosphate  (cytosol)
   Genes: KR100_RS13500

43. isotetradecanoyl-phosphatidate cytidylyltransferase, EC 2.7.7.41
   CTP + 1,2-diisotetradecanoyl-sn-glycerol 3-phosphate <-> PPi + H+ + CDP-1,2-diisotetradecanoylglycerol  (cytosol)
   Genes: KR100_RS06995

44. isotetradecanoyl-CDPdiacylglycerol:sn-glycerol-3-phosphate 3-phosphatidyltransferase, EC 2.7.8.5
   Glycerol-3-phosphate + CDP-1,2-diisotetradecanoylglycerol <-> CMP + Diisotetradecanoylphosphatidylglycerophosphate  (cytosol)
   Genes: KR100_RS05720

45. isotetradecanoyl-Diacylglycerol kinase, EC 2.7.1.107
   ATP + 1,2-Diisotetradecanoyl-sn-glycerol <-> ADP + 1,2-diisotetradecanoyl-sn-glycerol 3-phosphate  (cytosol)
   Genes: KR100_RS13790

46. isotetradecanoyl-glycerol-3-phosphate O-acyltransferase, EC 2.3.1.15
   Glycerol-3-phosphate + fa1coa -> CoA + 1-isotetradecanoyl-sn-glycerol 3-phosphate  (cytosol)
   Genes: KR100_RS13485 and KR100_RS11910

47. 15-methyl-hexa-decanoyl-ACP:[acyl-carrier-protein] transferase, EC 2.3.1.0
   CoA + 2 H+ + 15-methyl-hexa-decanoyl-ACP <-> fa11coa + ACP  (cytosol)
   Genes: KR100_RS13495

48. isoheptadecanoyl-glycerol-3-phosphate O-acyltransferase, EC 2.3.1.15
   Glycerol-3-phosphate + fa11coa -> CoA + 1-isoheptadecanoyl-sn-glycerol 3-phosphate  (cytosol)
   Genes: KR100_RS13485 and KR100_RS11910

49. isoheptadecanoyl-1-acylglycerol-3-phosphate O-acyltransferase, EC 2.3.1.51
   fa11coa + 1-isoheptadecanoyl-sn-glycerol 3-phosphate -> CoA + H+ + 1,2-diisoheptadecanoyl-sn-glycerol 3-phosphate  (cytosol)
   Genes: KR100_RS13500

50. isoheptadecanoyl-Diacylglycerol kinase, EC 2.7.1.107
   ATP + 1,2-Diisoheptadecanoyl-sn-glycerol <-> ADP + 1,2-diisoheptadecanoyl-sn-glycerol 3-phosphate  (cytosol)
   Genes: KR100_RS13790

51. isoheptadecanoyl-phosphatidate cytidylyltransferase, EC 2.7.7.41
   CTP + 1,2-diisoheptadecanoyl-sn-glycerol 3-phosphate <-> PPi + H+ + CDP-1,2-diisoheptadecanoylglycerol  (cytosol)
   Genes: KR100_RS06995

52. isoheptadecanoyl-CDPdiacylglycerol:sn-glycerol-3-phosphate 3-phosphatidyltransferase, EC 2.7.8.5
   Glycerol-3-phosphate + CDP-1,2-diisoheptadecanoylglycerol <-> CMP + Diisoheptadecanoylphosphatidylglycerophosphate  (cytosol)
   Genes: KR100_RS05720

53. isoheptadecanoyl-Phosphatidylglycerophosphate phosphohydrolase, EC 3.1.3.27
   H2O + Diisoheptadecanoylphosphatidylglycerophosphate -> Phosphate + H+ + Diisoheptadecanoylphosphatidylglycerol  (cytosol)

54. isoheptadecanoyl-cardiolipin synthase
   2 Diisoheptadecanoylphosphatidylglycerol -> Glycerol + Isoheptadecanoylcardiolipin (B. subtilis)  (cytosol)

55. isoheptadecanoyl-CDPdiacylglycerol-serine O-phosphatidyltransferase, EC 2.7.8.8
   L-Serine + CDP-1,2-diisoheptadecanoylglycerol -> CMP + 2 H+ + Diisoheptadecanoylphosphatidylserine  (cytosol)

56. isoheptadecanoyl-phosphatidylserine decarboxylase, EC 4.1.1.65
   2 H+ + Diisoheptadecanoylphosphatidylserine -> CO2 + Diisoheptadecanoylphosphatidylethanolamine  (cytosol)

57. 3-methylbutanoyl-CoA:[acyl-carrier-protein] transferase, EC 2.3.1.0
   Isovaleryl-CoA + ACP <-> CoA + H+ + isovaleryl-ACP  (cytosol)
   Genes: KR100_RS13495

58. 3-methylbutanoyl-ACP:malonyl-[acyl-carrier-protein] C-acyltransferase (decarboxylating), EC 2.3.1.0
   Malonyl-acyl-carrierprotein- + isovaleryl-ACP -> CO2 + ACP + 5-methyl-3-oxo-hexanoyl-ACP  (cytosol)
   Genes: KR100_RS01750 and KR100_RS12465 and KR100_RS13490

59. 5-methyl-3-oxo-hexanoyl-ACP:NADP+ oxidoreductase, EC 1.1.1.0
   NADPH + H+ + 5-methyl-3-oxo-hexanoyl-ACP <-> NADP + 5-methyl-3-hydroxy-hexanoyl-ACP  (cytosol)
   Genes: KR100_RS04390 and KR100_RS08595

60. 5-methyl-3-hydroxy-hexanoyl-ACP hydro-lyase, EC 4.2.1.0
   5-methyl-3-hydroxy-hexanoyl-ACP -> H2O + 5-methyl-trans-hex-2-enoyl-ACP  (cytosol)

61. 5-methyl-trans-hex-2-enoyl-ACP:NAD+ oxidoreductase (A-specific), EC 1.3.1.0
   NADH + H+ + 5-methyl-trans-hex-2-enoyl-ACP -> NAD + 5-methyl-hexanoyl-ACP  (cytosol)
   Genes: KR100_RS02300

62. 5-methyl-hexanoyl-ACP:malonyl-[acyl-carrier-protein] C-acyltransferase (decarboxylating), EC 2.3.1.0
   Malonyl-acyl-carrierprotein- + 5-methyl-hexanoyl-ACP -> CO2 + ACP + 7-methyl-3-oxo-octanoyl-ACP  (cytosol)
   Genes: KR100_RS01750 and KR100_RS12465 and KR100_RS13490

63. 7-methyl-3-oxo-octanoyl-ACP:NADP+ oxidoreductase, EC 1.1.1.0
   NADPH + H+ + 7-methyl-3-oxo-octanoyl-ACP <-> NADP + 7-methyl-3-hydroxy-octanoyl-ACP  (cytosol)
   Genes: KR100_RS04390 and KR100_RS08595

64. 7-methyl-3-hydroxy-octanoyl-ACP hydro-lyase, EC 4.2.1.0
   7-methyl-3-hydroxy-octanoyl-ACP -> H2O + 7-methyl-trans-oct-2-enoyl-ACP  (cytosol)

65. 7-methyl-trans-oct-2-enoyl-ACP:NAD+ oxidoreductase (A-specific), EC 1.3.1.0
   NADH + H+ + 7-methyl-trans-oct-2-enoyl-ACP -> NAD + 7-methyl-octanoyl-ACP  (cytosol)
   Genes: KR100_RS02300

66. 7-methyl-octanoyl-ACP:malonyl-[acyl-carrier-protein] C-acyltransferase (decarboxylating), EC 2.3.1.0
   Malonyl-acyl-carrierprotein- + 7-methyl-octanoyl-ACP -> CO2 + ACP + 9-methyl-3-oxo-decanoyl-ACP  (cytosol)
   Genes: KR100_RS01750 and KR100_RS12465 and KR100_RS13490

67. 9-methyl-3-oxo-decanoyl-ACP:NADP+ oxidoreductase, EC 1.1.1.0
   NADPH + H+ + 9-methyl-3-oxo-decanoyl-ACP <-> NADP + 9-methyl-3-hydroxy-decanoyl-ACP  (cytosol)
   Genes: KR100_RS04390 and KR100_RS08595

68. 9-methyl-3-hydroxy-decanoyl-ACP hydro-lyase, EC 4.2.1.0
   9-methyl-3-hydroxy-decanoyl-ACP -> H2O + 9-methyl-trans-dec-2-enoyl-ACP  (cytosol)

69. 9-methyl-trans-dec-2-enoyl-ACP:NAD+ oxidoreductase (A-specific), EC 1.3.1.0
   NADH + H+ + 9-methyl-trans-dec-2-enoyl-ACP -> NAD + 9-methyl-decanoyl-ACP  (cytosol)
   Genes: KR100_RS02300

70. 9-methyl-decanoyl-ACP:malonyl-[acyl-carrier-protein] C-acyltransferase (decarboxylating), EC 2.3.1.0
   Malonyl-acyl-carrierprotein- + 9-methyl-decanoyl-ACP -> CO2 + ACP + 11-methyl-3-oxo-dodecanoyl-ACP  (cytosol)
   Genes: KR100_RS01750 and KR100_RS12465 and KR100_RS13490

71. 11-methyl-3-oxo-dodecanoyl-ACP:NADP+ oxidoreductase, EC 1.1.1.0
   NADPH + H+ + 11-methyl-3-oxo-dodecanoyl-ACP <-> NADP + 11-methyl-3-hydroxy-dodecanoyl-ACP  (cytosol)
   Genes: KR100_RS04390 and KR100_RS08595

72. 11-methyl-3-hydroxy-dodecanoyl-ACP hydro-lyase, EC 4.2.1.0
   11-methyl-3-hydroxy-dodecanoyl-ACP -> H2O + 11-methyl-trans-dodec-2-enoyl-ACP  (cytosol)

73. 11-methyl-trans-dodec-2-enoyl-ACP:NAD+ oxidoreductase (A-specific), EC 1.3.1.0
   NADH + H+ + 11-methyl-trans-dodec-2-enoyl-ACP -> NAD + 11-methyl-dodecanoyl-ACP  (cytosol)
   Genes: KR100_RS02300

74. 11-methyl-dodecanoyl-ACP:malonyl-[acyl-carrier-protein] C-acyltransferase (decarboxylating), EC 2.3.1.0
   Malonyl-acyl-carrierprotein- + 11-methyl-dodecanoyl-ACP -> CO2 + ACP + 13-methyl-3-oxo-tetra-decanoyl-ACP  (cytosol)
   Genes: KR100_RS01750 and KR100_RS12465 and KR100_RS13490

75. 13-methyl-3-oxo-tetra-decanoyl-ACP:NADP+ oxidoreductase, EC 1.1.1.0
   NADPH + H+ + 13-methyl-3-oxo-tetra-decanoyl-ACP <-> NADP + 13-methyl-3-hydroxy-tetra-decanoyl-ACP  (cytosol)
   Genes: KR100_RS04390 and KR100_RS08595

76. 13-methyl-3-hydroxy-tetra-decanoyl-ACP hydro-lyase, EC 4.2.1.0
   13-methyl-3-hydroxy-tetra-decanoyl-ACP -> H2O + 13-methyl-trans-tetra-dec-2-enoyl-ACP  (cytosol)

77. 13-methyl-trans-tetra-dec-2-enoyl-ACP:NAD+ oxidoreductase (A-specific), EC 1.3.1.0
   NADH + H+ + 13-methyl-trans-tetra-dec-2-enoyl-ACP -> NAD + 13-methyl-tetra-decanoyl-ACP  (cytosol)
   Genes: KR100_RS02300

78. 13-methyl-tetra-decanoyl-ACP:malonyl-[acyl-carrier-protein] C-acyltransferase (decarboxylating), EC 2.3.1.0
   Malonyl-acyl-carrierprotein- + 13-methyl-tetra-decanoyl-ACP -> CO2 + ACP + 15-methyl-3-oxo-hexa-decanoyl-ACP  (cytosol)
   Genes: KR100_RS01750 and KR100_RS12465 and KR100_RS13490

79. 15-methyl-3-oxo-hexa-decanoyl-ACP:NADP+ oxidoreductase, EC 1.1.1.0
   NADPH + H+ + 15-methyl-3-oxo-hexa-decanoyl-ACP <-> NADP + 15-methyl-3-hydroxy-hexa-decanoyl-ACP  (cytosol)
   Genes: KR100_RS04390 and KR100_RS08595

80. 15-methyl-3-hydroxy-hexa-decanoyl-ACP hydro-lyase, EC 4.2.1.0
   15-methyl-3-hydroxy-hexa-decanoyl-ACP -> H2O + 15-methyl-trans-hexa-dec-2-enoyl-ACP  (cytosol)

81. 15-methyl-trans-hexa-dec-2-enoyl-ACP:NAD+ oxidoreductase (A-specific), EC 1.3.1.0
   NADH + H+ + 15-methyl-trans-hexa-dec-2-enoyl-ACP -> NAD + 15-methyl-hexa-decanoyl-ACP  (cytosol)
   Genes: KR100_RS02300

82. 4-methyl-3-oxo-pentanoyl-ACP:NADP+ oxidoreductase, EC 1.1.1.0
   NADPH + H+ + 4-methyl-3-oxo-pentanoyl-ACP <-> NADP + 4-methyl-3-hydroxy-pentanoyl-ACP  (cytosol)
   Genes: KR100_RS04390 and KR100_RS08595

83. 4-methyl-3-oxo-hexanoyl-ACP:NADP+ oxidoreductase, EC 1.1.1.0
   NADPH + H+ + 4-methyl-3-oxo-hexanoyl-ACP <-> NADP + 4-methyl-3-hydroxy-hexanoyl-ACP  (cytosol)
   Genes: KR100_RS04390 and KR100_RS08595

84. 4-methyl-3-hydroxy-hexanoyl-ACP hydro-lyase, EC 4.2.1.0
   4-methyl-3-hydroxy-hexanoyl-ACP -> H2O + 4-methyl-trans-hex-2-enoyl-ACP  (cytosol)

85. 4-methyl-trans-hex-2-enoyl-ACP:NAD+ oxidoreductase (A-specific), EC 1.3.1.0
   NADH + H+ + 4-methyl-trans-hex-2-enoyl-ACP -> NAD + 4-methyl-hexanoyl-ACP  (cytosol)
   Genes: KR100_RS02300

86. 4-methyl-hexanoyl-ACP:malonyl-[acyl-carrier-protein] C-acyltransferase (decarboxylating), EC 2.3.1.0
   Malonyl-acyl-carrierprotein- + 4-methyl-hexanoyl-ACP -> CO2 + ACP + 6-methyl-3-oxo-octanoyl-ACP  (cytosol)
   Genes: KR100_RS01750 and KR100_RS12465 and KR100_RS13490

87. 6-methyl-3-oxo-octanoyl-ACP:NADP+ oxidoreductase, EC 1.1.1.0
   NADPH + H+ + 6-methyl-3-oxo-octanoyl-ACP <-> NADP + 6-methyl-3-hydroxy-octanoyl-ACP  (cytosol)
   Genes: KR100_RS04390 and KR100_RS08595

88. 6-methyl-3-hydroxy-octanoyl-ACP hydro-lyase, EC 4.2.1.0
   6-methyl-3-hydroxy-octanoyl-ACP -> H2O + 6-methyl-trans-oct-2-enoyl-ACP  (cytosol)

89. 6-methyl-trans-oct-2-enoyl-ACP:NAD+ oxidoreductase (A-specific), EC 1.3.1.0
   NADH + H+ + 6-methyl-trans-oct-2-enoyl-ACP -> NAD + 6-methyl-octanoyl-ACP  (cytosol)
   Genes: KR100_RS02300

90. 6-methyl-octanoyl-ACP:malonyl-[acyl-carrier-protein] C-acyltransferase (decarboxylating), EC 2.3.1.0
   Malonyl-acyl-carrierprotein- + 6-methyl-octanoyl-ACP -> CO2 + ACP + 8-methyl-3-oxo-decanoyl-ACP  (cytosol)
   Genes: KR100_RS01750 and KR100_RS12465 and KR100_RS13490

91. 8-methyl-3-oxo-decanoyl-ACP:NADP+ oxidoreductase, EC 1.1.1.0
   NADPH + H+ + 8-methyl-3-oxo-decanoyl-ACP <-> NADP + 8-methyl-3-hydroxy-decanoyl-ACP  (cytosol)
   Genes: KR100_RS04390 and KR100_RS08595

92. 8-methyl-3-hydroxy-decanoyl-ACP hydro-lyase, EC 4.2.1.0
   8-methyl-3-hydroxy-decanoyl-ACP -> H2O + 8-methyl-trans-dec-2-enoyl-ACP  (cytosol)

93. 8-methyl-trans-dec-2-enoyl-ACP:NAD+ oxidoreductase (A-specific), EC 1.3.1.0
   NADH + H+ + 8-methyl-trans-dec-2-enoyl-ACP -> NAD + 8-methyl-decanoyl-ACP  (cytosol)
   Genes: KR100_RS02300

94. 8-methyl-decanoyl-ACP:malonyl-[acyl-carrier-protein] C-acyltransferase (decarboxylating), EC 2.3.1.0
   Malonyl-acyl-carrierprotein- + 8-methyl-decanoyl-ACP -> CO2 + ACP + 10-methyl-3-oxo-dodecanoyl-ACP  (cytosol)
   Genes: KR100_RS01750 and KR100_RS12465 and KR100_RS13490

95. 10-methyl-3-oxo-dodecanoyl-ACP:NADP+ oxidoreductase, EC 1.1.1.0
   NADPH + H+ + 10-methyl-3-oxo-dodecanoyl-ACP <-> NADP + 10-methyl-3-hydroxy-dodecanoyl-ACP  (cytosol)
   Genes: KR100_RS04390 and KR100_RS08595